341220.0 (lanl/friendlyNets): Vitamin B6 metabolism
Organism: Lactonifactor longoviformis
7 reactions and 10 genes.
The model file names no subsystems; reactions are grouped by the subsystem or pathway that their identifiers have in BiGG, VMH, KEGG or MetaCyc, so a group may be only a fragment of its pathway.

1. NAD-dependent threonine 4-phosphate dehydrogenase, EC 1.1.1.262
   4-(Phosphonooxy)-threonine + NAD <-> 2-Amino-3-oxo-4-phosphonooxybutyrate + NADH + H+  (cytosol)
   Genes: WP_072849519.1 or WP_072849406.1

2. O-Phospho-4-hydroxy-L-threonine phospho-lyase (adding water), EC 4.2.3.1
   H2O + 4-(Phosphonooxy)-threonine -> 4-Hydroxy-L-threonine + Phosphate  (cytosol)
   Genes: WP_139249503.1 or WP_072853964.1 or WP_072853974.1 or WP_072851019.1

3. ATP:pyridoxine 5'-phosphotransferase, EC 2.7.1.-, 2.7.1.35
   Pyridoxol + ATP -> Pyridoxine phosphate + ADP + H+  (cytosol)
   Genes: WP_072853773.1

4. ATP:pyridoxal 5'-phosphotransferase, EC 2.7.1.35
   PM + ATP -> Pyridoxamine phosphate + ADP + H+  (cytosol)
   Genes: WP_072853773.1

5. O-Phospho-4-hydroxy-L-threonine:2-oxoglutarate aminotransferase, EC 2.6.1.52
   2-Oxoglutarate + 4-(Phosphonooxy)-threonine <-> 2-Oxo-3-hydroxy-4-phosphobutanoate + L-Glutamate  (cytosol)
   Genes: WP_072853119.1

6. pyridoxal-5'-phosphate phosphohydrolase, EC 3.1.3.74
   Pyridoxal phosphate + H2O -> Pyridoxal + Phosphate  (cytosol)
   Genes: WP_103711360.1 or WP_072854792.1

7. ATP:pyridoxal 5'-phosphotransferase, EC 2.7.1.35
   ATP + Pyridoxal -> ADP + Pyridoxal phosphate + H+  (cytosol)
   Genes: WP_072853773.1

Genes: WP_072849519.1, WP_072849406.1, WP_103711360.1, WP_072854792.1, WP_072853773.1, WP_139249503.1, WP_072853964.1, WP_072853974.1, WP_072851019.1, WP_072853119.1